SRR9219861.asm1 (Gibbons-Lab/2021_microbiome_course_data): Sulfur metabolism
Organism: an organism or community that the file does not name
4 reactions and 5 genes.
The model file names no subsystems; reactions are grouped by the subsystem or pathway that their identifiers have in BiGG, VMH, KEGG or MetaCyc, so a group may be only a fragment of its pathway.

reaction | equation | compartment | EC | gene rule | PMID
APSR: Adenosine 5'-phosphosulfate reductase; | Adenosine 5'-phosphosulfate + Reduced thioredoxin -> AMP + 2 H+ + Sulfite + Oxidized thioredoxin | cytosol | 1.8.4.10 | k141_209_16 or k141_285_63 or k141_90_16 | -
APSR2: Adenosine 5  phosphosulfate reductase | Adenosine 5'-phosphosulfate + Glutaredoxin (reduced) -> AMP + Glutaredoxin (oxidized) + 2 H+ + Sulfite | cytosol | - | k141_289_53 | -
FDMO5: FMNH2 dependent monooxygenase  pentanesulfonate | Reduced FMN + O2 + Pentanesulfonate -> FMN C17H19N4O9P + H2O + H+ + Pentanal + Sulfite | cytosol | - | k141_18_27 | -
FDMOtau: FMNH2 dependent monooxygenase | Reduced FMN + O2 + Taurine -> Aminoacetaldehyde + FMN C17H19N4O9P + H2O + H+ + Sulfite | cytosol | - | k141_18_27 | -